KBase model GCF_000508245.1: Ascorbate and aldarate metabolism
Organism: Mycoplasma ovis str. Michigan
4 reactions.
The model file names no subsystems; reactions are grouped by the subsystem or pathway that their identifiers have in BiGG, VMH, KEGG or MetaCyc, so a group may be only a fragment of its pathway.

1. 5-Dehydro-4-deoxy-D-glucarate tartronate-semialdehyde-lyase (rxn01990_c0), EC 4.1.2.20
   Pyruvate + Tartronate semialdehyde -> 5-Dehydro-4-deoxy-D-glucarate  (cytosol)

2. 5-Dehydro-4-deoxy-D-glucarate hydro-lyase (decarboxylating) (rxn01634_c0), EC 4.2.1.41
   H+ + 5-Dehydro-4-deoxy-D-glucarate -> H2O + CO2 + 2,5-Dioxopentanoate  (cytosol)

3. 2-dehydro-3-deoxy-L-pentonate glycolaldehyde-lyase (pyruvate-forming) (rxn01307_c0), EC 4.1.2.18, 4.1.2.28
   Pyruvate + Glycolaldehyde -> 2-Dehydro-3-deoxy-L-pentonate  (cytosol)

4. 2-Dehydro-3-deoxy-L-arabinonate hydro-lyase (rxn01633_c0), EC 4.2.1.141, 4.2.1.43
   2-Dehydro-3-deoxy-L-pentonate -> H2O + 2,5-Dioxopentanoate  (cytosol)